AGORA 1.03 Bacillus altitudinis 41KF2b, a genome-scale metabolic model of Bacillus altitudinis 41KF2b: subsystems with one or two reactions

1. Salicylate hydroxylase (EC 1.14.13.1)
   1-Hydroxy-2-naphthoate + 2 H+ + NADH + O2 <-> 1,2-Naphthalenediol + CO2 + H2O + NAD+  (cytosol)
   Genes: g.239788.CDS.3683
2. salicylate,NADH:oxygen oxidoreductase (1-hydroxylating, decarboxylating)
   H+ + NADH + O2 + Salicylic acid, o-Hydroxybenzoic acid <-> Catechol + CO2 + H2O + NAD+  (cytosol)
   Genes: g.239788.CDS.3683
Subsystem: Polycyclic aromatic hydrocarbon degradation

1. 4-oxalocrotonate tautomerase
   2-Hydroxymuconate <-> 4-Oxalocrotonate  (cytosol)
   Genes: g.239788.CDS.1731
Subsystem: Benzoate degradation

1. 4-Nitrophenyl phosphate phosphohydrolase
   4-nitrophenyl phosphate(2-) + H2O -> H+ + phosphate + 4-Hydroxynitrobenzene, p-Nitrophenol  (cytosol)
   Genes: g.239788.CDS.2837
2. Acylamide aminohydrolase
   Benzamide + H2O -> benzoate + Ammonium  (cytosol)
   Genes: g.239788.CDS.2806 or g.239788.CDS.2897
Subsystem: Aminobenzoate degradation

1. D-arabino-3-Hexulose 6-phosphate formaldehyde-lyase
   formaldehyde + D-ribulose 5-phosphate(2-) <-> D-arabino-6-Phospho-hex-3-ulose  (cytosol)
   Genes: g.239788.CDS.2503
2. 6-phospho-3-hexuloisomerase
   D-arabino-6-Phospho-hex-3-ulose <-> D-Fructose 6-phosphate  (cytosol)
   Genes: g.239788.CDS.2911 or g.239788.CDS.2572
Subsystem: Methane metabolism

1. Glucose-1-Phosphate Thymidylyltransferase, EC 2.7.7.24
   dTTP + D-Glucose 1-phosphate + H+ -> dTDP-glucose(2-) + Diphosphate  (cytosol)
   Genes: g.239788.CDS.2483
2. DTDPglucose 4, 6-Dehydratase, EC 4.2.1.46
   dTDP-glucose(2-) -> dTDP-4-dehydro-6-deoxy-alpha-D-glucose(2-) + H2O  (cytosol)
   Genes: g.239788.CDS.2365
Subsystem: Nucleotide sugar metabolism

1. galactarate dehydratase, EC 4.2.1.42
   D-Galactarate -> 5-Dehydro-4-deoxy-D-glucarate + H2O  (cytosol)
   Genes: g.239788.CDS.2365
Subsystem: Ascorbate and aldarate metabolism

1. glutamyl-tRNA reductase, EC 1.2.1.70
   L-Glutamyl-tRNA(Glu) + H+ + NADPH -> L-Glutamate 1-semialdehyde + NADP+ + tRNA (Glu)  (cytosol)
   Genes: g.239788.CDS.964
2. Glutamyl-tRNA synthetase, EC 6.1.1, 6.1.1.17, 6.1.1.24
   ATP + L-glutamate(1-) + tRNA (Glu) -> AMP + L-Glutamyl-tRNA(Glu) + Diphosphate  (cytosol)
   Genes: g.239788.CDS.3826
Subsystem: tRNA Charging

1. Carboxylic Acid Dissociation
   CO2 + H2O <-> H+ + Bicarbonate  (cytosol)
   Genes: g.239788.CDS.1793 or g.239788.CDS.1751
2. Peroxidase (Multiple Substrates), EC 1.11.1.21, 1.11.1.6, 1.11.1.7
   Hydrogen peroxide + methanol -> formaldehyde + 2 H2O  (cytosol)
   Genes: g.239788.CDS.3135 or g.239788.CDS.2935 or g.239788.CDS.2164
Subsystem: Miscellaneous

1. Isopentenyl-Diphosphate D-Isomerase, EC 5.3.3.2
   Isopentenyl diphosphate <-> Dimethylallyl diphosphate  (cytosol)
   Genes: g.239788.CDS.2767
2. Mevalonate Kinase (ATP) Cytosol
   ATP + (R)-mevalonate -> (R)-5-phosphonatomevalonate(3-) + ADP + H+  (cytosol)
   Genes: g.239788.CDS.2340 or g.239788.CDS.1753
Subsystem: Squalene and cholesterol synthesis

1. 3-Sulfoalanine Carboxy-Lyase, EC 4.1.1.15, 4.1.1.29
   L-cysteate(1-) + H+ -> CO2 + Taurine  (cytosol)
   Genes: g.239788.CDS.3184 or g.239788.CDS.85
Subsystem: Taurine and hypotaurine metabolism

1. Sialidase, Cytosol (Neu2)
   GT1b + H2O -> N-acetylneuraminate + GD1b  (cytosol)
   Genes: g.239788.CDS.2107 or g.239788.CDS.2037
Subsystem: O-Glycan degradation

1. NADPH protein-disulfide oxidoreductase
   NADP+ + Protein dithiol <-> H+ + NADPH + Protein disulfide  (cytosol)
   Genes: g.239788.CDS.1956 or g.239788.CDS.2901 or g.239788.CDS.3435 or g.239788.CDS.3627
2. Peptide-methionine thioredoxin-disulfide S-oxidoreductase
   H2O + Peptide-L-methionine + Oxidized thioredoxin <-> Peptide-L-methionine (R)-S-oxide + Reduced thioredoxin  (cytosol)
   Genes: g.239788.CDS.2467
Subsystem: Others

1. Retinol Dehydrogenase (All-Trans), EC 1.1.1.1, 1.1.1.105
   NAD+ + All-trans-Retinol <-> H+ + NADH + All-trans-Retinal  (cytosol)
   Genes: g.239788.CDS.1890 or g.239788.CDS.399 or g.239788.CDS.1148 or g.239788.CDS.3588
Subsystem: Vitamin A metabolism

1. RE1944, EC 2.7.7.63, 6.3.1.20
   ATP + Lipoate <-> lipoyl-AMP(1-) + Diphosphate  (cytosol)
   Genes: g.239788.CDS.465 or g.239788.CDS.2208 or g.239788.CDS.1910
Subsystem: Lipoate metabolism

1. Sedoheptulose 1,7-bisphosphate 1-phosphohydrolase
   H2O + Sedoheptulose 1,7-bisphosphate -> phosphate + Sedoheptulose 7-phosphate  (cytosol)
   Genes: g.239788.CDS.1195
Subsystem: Carbon fixation in photosynthetic organisms

1. Isochorismate pyruvate-lyase (salicylate-forming)
   Isochorismate -> pyruvate + Salicylic acid, o-Hydroxybenzoic acid  (cytosol)
   Genes: g.239788.CDS.366
Subsystem: Biosynthesis of siderophore group nonribosomal peptides

1. Selanocystathionine Beta-Synthase, EC 4.2.1.22
   Selenohomocysteine + L-serine -> H2O + Selenocystathionine  (cytosol)
   Genes: g.239788.CDS.1266
Subsystem: Selenoamino acid metabolism

1. ATP:Pantothenate 4-Phosphotransferase, EC 2.7.1.33
   N-[(R)-pantothenoyl]-L-cysteinate + ATP <-> N-((R)-4-Phosphopantothenoyl)-L-cysteine + ADP + H+  (cytosol)
   Genes: g.239788.CDS.2071
Subsystem: CoA catabolism

1. Alcohol Dehydrogenase Bile Acid Biosynthesis
   NAD+ + 5beta-cholestane-3alpha,7alpha,26-triol <-> H+ + NADH + 3alpha,7alpha-dihydroxy-5beta-cholestan-26-al  (cytosol)
   Genes: g.239788.CDS.1890 or g.239788.CDS.3588 or g.239788.CDS.1148 or g.239788.CDS.399
Subsystem: Bile acid synthesis